ModelinRefCondition_4hba (SystemsBioinformatics/cbmpy): Anaplerotic Reactions
Organism: an organism or community that the file does not name
3 reactions.
The model file names no subsystems; reactions are grouped by the subsystem or pathway that their identifiers have in BiGG, VMH, KEGG or MetaCyc, so a group may be only a fragment of its pathway.

1. phosphoenolpyruvate carboxylase, EC 4.1.1.31
   CO2 + H2O + Phosphoenolpyruvate → H+ + Phosphate + Oxaloacetate  (cytosol)

2. inorganic diphosphatase, EC 3.6.1.1
   H2O + Diphosphate → H+ + 2 Phosphate  (cytosol)

3. malic enzyme (NAD), EC 1.1.1.38, 1.1.1.39
   NADP+ + L-Malate → CO2 + NADPH + Pyruvate  (cytosol)